One subsystem of temp_beforeGIMME (diCenzo-Lab/011_2023_Soybean_FBA), a genome-scale metabolic model of an organism or community that the file does not name: 12 reactions and 11 genes.
The model file names no subsystems; reactions are grouped by the subsystem or pathway that their identifiers have in BiGG, VMH, KEGG or MetaCyc, so a group may be only a fragment of its pathway.

1. Bacteroid_ACAAPL
   Bacteroid_adcobhex + Bacteroid_appl + Bacteroid_atp -> Bacteroid_adocbi + Bacteroid_adp + Bacteroid_h + Bacteroid_pi  (cytosol)
   Genes: Bacteroid_blr3257 and Bacteroid_blr3258

2. Bacteroid_ALASm
   Bacteroid_gly + Bacteroid_h + Bacteroid_succoa -> Bacteroid_5aop + Bacteroid_co2 + Bacteroid_coa  (cytosol)
   Genes: Bacteroid_bll1200

3. Bacteroid_G1SATi
   Bacteroid_5aop -> Bacteroid_glu1sa  (cytosol)
   Genes: Bacteroid_blr3552

4. Bacteroid_PPBNGS
   2 Bacteroid_5aop -> 2 Bacteroid_h2o + Bacteroid_h + Bacteroid_ppbng  (cytosol)
   Genes: Bacteroid_blr5037

5. Bacteroid_HMBS
   Bacteroid_h2o + 4 Bacteroid_ppbng -> Bacteroid_hmbil + 4 Bacteroid_nh3  (cytosol)
   Genes: Bacteroid_blr2398

6. Bacteroid_UPP3S
   Bacteroid_hmbil -> Bacteroid_h2o + Bacteroid_uppg3  (cytosol)
   Genes: Bacteroid_bll0566

7. Bacteroid_UPPDC1
   4 Bacteroid_h + Bacteroid_uppg3 -> 4 Bacteroid_co2 + Bacteroid_cpppg3  (cytosol)
   Genes: Bacteroid_bll2399

8. Bacteroid_CPPPGO
   Bacteroid_cpppg3 + 2 Bacteroid_h + Bacteroid_o2 -> 2 Bacteroid_co2 + 2 Bacteroid_h2o + Bacteroid_pppg9  (cytosol)
   Genes: Bacteroid_bll2481

9. Bacteroid_PPPGO
   3 Bacteroid_o2 + Bacteroid_pppg9 -> 3 Bacteroid_h2o2 + Bacteroid_ppp9  (cytosol)

10. Bacteroid_FCLT
   Bacteroid_fe2 + Bacteroid_ppp9 -> 2 Bacteroid_h + Bacteroid_pheme  (cytosol)
   Genes: Bacteroid_bll7752

11. Bacteroid_GLUTRR
   Bacteroid_atp + Bacteroid_glu__L + Bacteroid_h + Bacteroid_nadph -> Bacteroid_amp + Bacteroid_glu1sa + Bacteroid_nadp + Bacteroid_ppi  (cytosol)
   Genes: Bacteroid_blr4838

12. Bacteroid_ADCOBASr
   Bacteroid_adcobhex + Bacteroid_appl -> Bacteroid_adocbi + Bacteroid_h2o  (cytosol)

Subsystem: bja00860